Pathway: Pyruvate metabolism - Helicobacter pylori F16
KEGG pathway hef00620
Organism: Helicobacter pylori F16 (Prokaryotes > Bacteria > Campylobacterota > Helicobacter)
Genes are placed on KEGG's reference pathway by orthology. The organism may not use every step.
Class: Metabolism > Carbohydrate metabolism

## Phosphate acetyltransferase-acetate kinase pathway, acetyl-CoA => acetate (module M00579, complete in this genome)
1. Acetyl-CoA <=> Acetyl phosphate. Acetyl-CoA + Orthophosphate <=> CoA + Acetyl phosphate (R00230, EC 2.3.1.8). Catalysed by phosphate acetyltransferase: pta (HPF16_0886).
2. Acetyl phosphate <=> Acetate. ATP + Acetate <=> ADP + Acetyl phosphate (R00315, EC 2.7.2.1). Catalysed by acetate kinase: ackA (HPF16_0885).

## Further reactions
* Pyruvate <=> Acetyl-CoA. 2 Reduced ferredoxin + Acetyl-CoA + CO2 + 2 H+ <=> 2 Oxidized ferredoxin + Pyruvate + CoA (R01196, EC 1.2.7.1, 1.2.7.11). Catalysed by pyruvate ferredoxin oxidoreductase alpha subunit: porA (HPF16_1053); pyruvate ferredoxin oxidoreductase beta subunit: porB (HPF16_1054); pyruvate ferredoxin oxidoreductase delta subunit: porD (HPF16_1052); pyruvate ferredoxin oxidoreductase gamma subunit: porG (HPF16_1051); 2-oxoglutarate/2-oxoacid ferredoxin oxidoreductase subunit alpha: oorA (HPF16_0769); 2-oxoglutarate/2-oxoacid ferredoxin oxidoreductase subunit beta: oorB (HPF16_0768).
* Pyruvate <=> Acetyl-CoA. Pyruvate + CoA + Oxidized flavodoxin <=> Acetyl-CoA + CO2 + Reduced flavodoxin (R10866, EC 1.2.8.1). Catalysed by pyruvate synthase (flavodoxin) subunit B: porB; pyruvate synthase (flavodoxin) subunit C: porG; pyruvate synthase (flavodoxin) subunit D: porD.
* Pyruvate <=> Phosphoenolpyruvate. ATP + Pyruvate + H2O <=> AMP + Phosphoenolpyruvate + Orthophosphate (R00199, EC 2.7.9.2). Catalysed by pyruvate, water dikinase: ppsA (HPF16_0132).
* Acetate <=> Acetyl adenylate. ATP + Acetate <=> Diphosphate + Acetyl adenylate (R00316, EC 6.2.1.1). Catalysed by acetyl-CoA synthetase: acoE (HPF16_0406).
* Acetyl adenylate <=> Acetyl-CoA. Acetyl adenylate + CoA <=> AMP + Acetyl-CoA (R00236, EC 6.2.1.1). Catalysed by acetyl-CoA synthetase: acoE.
* Acetyl-CoA => Acetoacetyl-CoA. 2 Acetyl-CoA <=> CoA + Acetoacetyl-CoA (R00238, EC 2.3.1.9). Catalysed by acetyl-CoA C-acetyltransferase: thl (HPF16_0702).
* Acetyl-CoA => Malonyl-CoA. ATP + Acetyl-CoA + HCO3- <=> ADP + Orthophosphate + Malonyl-CoA (R00742, EC 6.4.1.2). Catalysed by acetyl-CoA carboxylase, biotin carboxylase subunit: accC (HPF16_1027); acetyl-CoA carboxylase carboxyl transferase subunit alpha: accA (HPF16_0801); acetyl-CoA carboxylase carboxyl transferase subunit beta: accD (HPF16_0929); acetyl-CoA carboxylase biotin carboxyl carrier protein: accB (HPF16_1026).
* (R)-Lactate => Pyruvate. (R)-Lactate + Acceptor <=> Pyruvate + Reduced acceptor (R00297, EC 1.1.99.6). Catalysed by D-lactate dehydrogenase: dld (HPF16_1156).
* (S)-Malate <=> Fumarate. (S)-Malate <=> Fumarate + H2O (R01082, EC 4.2.1.2). Catalysed by fumarate hydratase, class II: fumC (HPF16_1256).
* Fumarate => Succinate. Quinone + Succinate <=> Hydroquinone + Fumarate (R02164, EC 1.3.5.1). Catalysed by succinate dehydrogenase flavoprotein subunit: frdA (HPF16_0198); succinate dehydrogenase iron-sulfur subunit: frdB (HPF16_0197); succinate dehydrogenase subunit C: frdC (HPF16_0199).
* (S)-Malate <=> Oxaloacetate. (S)-Malate + FAD <=> Oxaloacetate + FADH2 (R01257, EC 1.1.5.4). Catalysed by malate dehydrogenase (quinone): HPF16_0099.
* Ethanol <=> Acetaldehyde. Ethanol + NADP+ <=> Acetaldehyde + NADPH + H+ (R00746, EC 1.1.1.2). Catalysed by alcohol dehydrogenase (NADP+): HPF16_1046.
* (R)-S-Lactoylglutathione => (R)-Lactate. (R)-S-Lactoylglutathione + H2O <=> Glutathione + (R)-Lactate (R01736, EC 3.1.2.6). Catalysed by hydroxyacylglutathione hydrolase: ycbL (HPF16_0549).

## Compounds on the reference map, across all species
Pyruvate; Acetyl-CoA; Acetate; Oxaloacetate; Succinate; Formate; Thiamin diphosphate; Phosphoenolpyruvate; Malonyl-CoA; Acetaldehyde; Fumarate; (S)-Malate; (S)-Lactate; Acetyl phosphate; (R)-Lactate; Acetoacetyl-CoA; (S)-Lactaldehyde; Ethanol; Methylglyoxal; (R)-Lactaldehyde; (R)-2-Hydroxybutane-1,2,4-tricarboxylate; (R)-2-Ethylmalate; alpha-Isopropylmalate; Acetylenedicarboxylate; (R)-S-Lactoylglutathione; 2-Hydroxyethylenedicarboxylate; 2-(alpha-Hydroxyethyl)thiamine diphosphate; Acetyl adenylate; 2-Propylmalate; Enzyme N6-(lipoyl)lysine; Enzyme N6-(dihydrolipoyl)lysine; [Dihydrolipoyllysine-residue acetyltransferase] S-acetyldihydrolipoyllysine

## Modules complete in this genome
* Phosphate acetyltransferase-acetate kinase pathway, acetyl-CoA => acetate (M00579)
* Pyruvate oxidation, pyruvate => acetyl-CoA (M00307)

## Related pathways
* Glycolysis / Gluconeogenesis; Citrate cycle (TCA cycle); Fatty acid biosynthesis; Alanine, aspartate and glutamate metabolism; Glycine, serine and threonine metabolism; Valine, leucine and isoleucine biosynthesis; Lysine biosynthesis; Glyoxylate and dicarboxylate metabolism; Propanoate metabolism; Butanoate metabolism; Nicotinate and nicotinamide metabolism
